Organism: Bos taurus
Category: Metabolic
Propagated by homology from PW033335

Summary:
A triglyceride (TG, triacylglycerol, TAG, or triacylglyceride) is an ester derived from glycerol and three fatty acids. Triglycerides are the main constituents of body fat in humans and other animals, as well as vegetable fat. They are also present in the blood to enable the bidirectional transference of adipose fat and blood glucose from the liver, and are a major component of human skin oils (Wikipedia). De novo biosynthesis of triglycerides is also known as the phosphatidic acid pathway, and it is mainly associated with the liver and adipose tissue. All membrane-localized enzymes are coloured dark green in the image. First, dihydroxyacetone phosphate (or glycerone phosphate) from glycolysis is used by the cytosolic enzyme glycerol-3-phosphate dehydrogenase [NAD(+)] to synthesize sn-glycerol 3-phosphate. Second, the mitochondrial outer membrane enzyme glycerol-3-phosphate acyltransferase esterifies an acyl-group to the sn-1 position of sn-glycerol 3-phosphate to form 1-acyl-sn-glycerol 3-phosphate (lysophosphatidic acid or LPA). The next three steps are localized to the endoplasmic reticulum membrane. The enzyme 1-acyl-sn-glycerol-3-phosphate acyltransferase converts LPA into phosphatidic acid (1,2-diacyl-sn-glycerol 3-phosphate) by esterifying an acyl-group to the sn-2 position of the glycerol backbone. Next, magnesium-dependent phosphatidate phosphatase catalyzes the conversion of phosphatidic acid into diacylglycerol. Last, the enzyme diacylglycerol O-acyltransferase synthesizes triacylglycerol from diacylglycerol and a fatty acyl-CoA.

Proteins:
Glycerol-3-phosphate dehydrogenase [NAD(+)], cytoplasmic (GPD1, Q5EA88); Dihydroxyacetone phosphate acyltransferase (GNPAT, A4IF87); Lipin 1 (LPIN1, E1BPE8); Diacylglycerol O-acyltransferase 1 (DGAT1, Q8MK44); 1-acyl-sn-glycerol-3-phosphate acyltransferase alpha (AGPAT1, Q95JH2)

Metabolites:
Coenzyme A; DG(14:0/20:1(11Z)/0:0); Dihomo-gamma-Linolenoyl-CoA; Dihydroxyacetone phosphate; Glycerol 3-phosphate; Gondoyl-CoA; Hydrogen Ion; LPA(14:0/0:0); NAD; NADH; PA(14:0/20:1(11Z)); Phosphate; TG(14:0/20:1(11Z)/20:3(8Z,11Z,14Z)); Tetradecanoyl-CoA; Water

Reactions and transport:
1. NADH + Dihydroxyacetone phosphate + Hydrogen Ion => NAD + Glycerol 3-phosphate; enzyme: Glycerol-3-phosphate dehydrogenase [NAD(+)], cytoplasmic (GPD1)
2. Tetradecanoyl-CoA + Glycerol 3-phosphate => Coenzyme A + LPA(14:0/0:0); enzyme: Dihydroxyacetone phosphate acyltransferase (GNPAT)
3. Transport: LPA(14:0/0:0) [Mitochondrial Outer Membrane] => LPA(14:0/0:0) [Endoplasmic Reticulum Membrane]
4. Gondoyl-CoA + LPA(14:0/0:0) => Coenzyme A + PA(14:0/20:1(11Z)); enzyme: 1-acyl-sn-glycerol-3-phosphate acyltransferase alpha (AGPAT1)
5. Water + PA(14:0/20:1(11Z)) => DG(14:0/20:1(11Z)/0:0) + Phosphate; enzyme: Lipin 1 (LPIN1)
6. Dihomo-gamma-Linolenoyl-CoA + DG(14:0/20:1(11Z)/0:0) => Coenzyme A + TG(14:0/20:1(11Z)/20:3(8Z,11Z,14Z)); enzyme: Diacylglycerol O-acyltransferase 1 (DGAT1)

Linked pathways:
Glycolysis via Dihydroxyacetone phosphate

References:
PMID 8944226

Pathway: De Novo Triacylglycerol Biosynthesis TG(14:0/20:1(11Z)/20:3(8Z,11Z,14Z)) (SMP0072954, PW073970)